One subsystem of Citrobacter_portucalensis_Metacyc (JunGeng/Microbiota-D3), a genome-scale metabolic model of Citrobacter portucalensis: 3 reactions and 4 genes.

- NADP+ + H2O => NAD+ + phosphate in the system. NADP phosphatase;NADP+ phosphatase (EC 3.1.3.2, 3.1.3.1), encoded by WP_008783904.1. PMID 11395461, 10760156.
- NADH + NADP+ => NAD+ + NADPH in the system. NAD(P) transhydrogenase;pyridine nucleotide transhydrogenase (EC 7.1.1.1), encoded by pntB [WP_003832859.1] or WP_020996412.1.
- ATP + NAD+ => ADP + NADP+ + H+ in the system. NAD kinase;NAD(+) kinase (EC 2.7.1.23), encoded by WP_003826406.1.

Subsystem: NAD phosphorylation and dephosphorylation